One subsystem of Helicobacter_pylori_26695_SEED_model (yw595/SEED), a genome-scale metabolic model of Helicobacter pylori 26695: 8 reactions and 6 genes.

1. Chorismate pyruvate-lyase (amino-accepting), EC 4.1.3.27
   L-Glutamine + Chorismate => Pyruvate + L-Glutamate + H+ + Anthranilate  (cytosol)
   Genes: peg.1269 and peg.1270

2. N-(5-Phospho-D-ribosyl)anthranilate:pyrophosphate, EC 2.4.2.18
   Anthranilate + PRPP => PPi + N-5-phosphoribosyl-anthranilate  (cytosol)
   Genes: peg.1268

3. N-(5-Phospho-beta-D-ribosyl)anthranilate ketol-isomerase, EC 5.3.1.24
   N-5-phosphoribosyl-anthranilate <=> 1-(2-carboxyphenylamino)-1-deoxyribulose 5-phosphate  (cytosol)
   Genes: peg.1267

4. 1-(2-Carboxyphenylamino)-1-deoxy-D-ribulose-5-phosphate, EC 4.1.1.48
   H+ + 1-(2-carboxyphenylamino)-1-deoxyribulose 5-phosphate => H2O + CO2 + Indoleglycerol phosphate  (cytosol)
   Genes: peg.1267

5. L-Serine hydro-lyase (adding indoleglycerol-phosphate), EC 4.2.1.20
   L-Serine + Indoleglycerol phosphate <=> H2O + L-Tryptophan + Glyceraldehyde3-phosphate  (cytosol)
   Genes: peg.1265 and peg.1266

6. L-Serine hydro-lyase (adding indoleglycerol-phosphate), EC 4.2.1.122, 4.2.1.20
   L-Serine + indol <=> H2O + L-Tryptophan  (cytosol)
   Genes: peg.1265 and peg.1266

7. (1S,2R)-1-C-(indol-3-yl)glycerol 3-phosphate, EC 4.2.1.20
   Indoleglycerol phosphate <=> Glyceraldehyde3-phosphate + indol  (cytosol)
   Genes: peg.1265 and peg.1266

8. Chorismate pyruvate-lyase (amino-accepting), EC 4.1.3.27
   NH3 + Chorismate => H2O + Pyruvate + H+ + Anthranilate  (cytosol)
   Genes: peg.1269 and peg.1270

Genes: peg.1267, peg.1265, peg.1266, peg.1269, peg.1270, peg.1268

Subsystem: Tryptophan synthesis